Pathway: 2-Oxocarboxylic acid metabolism - Mycolicibacterium boenickei
KEGG pathway mbok01210
Organism: Mycolicibacterium boenickei (Prokaryotes > Bacteria > Actinomycetota > Mycolicibacterium)
Projected from a reference pathway through KEGG orthologs, so not all of it need apply to this organism.
Class: Pathway map

Valine/isoleucine biosynthesis, pyruvate => valine / 2-oxobutanoate => isoleucine (module M00019, complete in this genome):
(1) Pyruvate => (S)-2-Acetolactate. (S)-2-Acetolactate + CO2 <=> 2 Pyruvate (R00226, EC 2.2.1.6). Catalysed by acetolactate synthase I/II/III large subunit: MBOE_35210, MBOE_35720, ilvB (MBOE_51720), MBOE_61550; acetolactate synthase I/III small subunit: ilvH (MBOE_51710).
(2) (S)-2-Acetolactate <=> 3-Hydroxy-3-methyl-2-oxobutanoic acid (R05071, EC 1.1.1.86). Catalysed by ketol-acid reductoisomerase: ilvC (MBOE_51700).
(3) 3-Hydroxy-3-methyl-2-oxobutanoic acid => (R)-2,3-Dihydroxy-3-methylbutanoate. (R)-2,3-Dihydroxy-3-methylbutanoate + NADP+ <=> 3-Hydroxy-3-methyl-2-oxobutanoic acid + NADPH + H+ (R04440, EC 1.1.1.86). Catalysed by ketol-acid reductoisomerase: ilvC.
Alternative to steps 2-3: (S)-2-Acetolactate => (R)-2,3-Dihydroxy-3-methylbutanoate. (R)-2,3-Dihydroxy-3-methylbutanoate + NADP+ <=> (S)-2-Acetolactate + NADPH + H+ (R04439, EC 1.1.1.86). Catalysed by ketol-acid reductoisomerase: ilvC.
(4) (R)-2,3-Dihydroxy-3-methylbutanoate => 3-Methyl-2-oxobutanoic acid. (R)-2,3-Dihydroxy-3-methylbutanoate <=> 3-Methyl-2-oxobutanoic acid + H2O (R04441, EC 4.2.1.9). Catalysed by dihydroxy-acid dehydratase: ilvD (MBOE_14020).
(5) 3-Methyl-2-oxobutanoic acid <=> L-Valine. L-Valine + 2-Oxoglutarate <=> 3-Methyl-2-oxobutanoic acid + L-Glutamate (R01214, EC 2.6.1.42). Catalysed by branched-chain amino acid aminotransferase: ilvE (MBOE_36520).
(6) New starting compound: 2-Oxobutanoate => (S)-2-Aceto-2-hydroxybutanoate. Pyruvate + 2-Oxobutanoate <=> (S)-2-Aceto-2-hydroxybutanoate + CO2 (R08648, EC 2.2.1.6). Catalysed by acetolactate synthase I/II/III large subunit: MBOE_35210, MBOE_35720, ilvB, MBOE_61550; acetolactate synthase I/III small subunit: ilvH.
(7) (S)-2-Aceto-2-hydroxybutanoate <=> (R)-3-Hydroxy-3-methyl-2-oxopentanoate (R05069, EC 1.1.1.86). Catalysed by ketol-acid reductoisomerase: ilvC.
(8) (R)-3-Hydroxy-3-methyl-2-oxopentanoate => (R)-2,3-Dihydroxy-3-methylpentanoate. (R)-2,3-Dihydroxy-3-methylpentanoate + NADP+ <=> (R)-3-Hydroxy-3-methyl-2-oxopentanoate + NADPH + H+ (R05068, EC 1.1.1.86). Catalysed by ketol-acid reductoisomerase: ilvC.
(9) (R)-2,3-Dihydroxy-3-methylpentanoate => (S)-3-Methyl-2-oxopentanoic acid. (R)-2,3-Dihydroxy-3-methylpentanoate <=> (S)-3-Methyl-2-oxopentanoic acid + H2O (R05070, EC 4.2.1.9). Catalysed by dihydroxy-acid dehydratase: ilvD.
(10) (S)-3-Methyl-2-oxopentanoic acid <=> L-Isoleucine. L-Isoleucine + 2-Oxoglutarate <=> (S)-3-Methyl-2-oxopentanoic acid + L-Glutamate (R02199, EC 2.6.1.42). Catalysed by branched-chain amino acid aminotransferase: ilvE.

Citrate cycle, first carbon oxidation, oxaloacetate => 2-oxoglutarate (module M00010, complete in this genome):
(1) Oxaloacetate + Acetyl-CoA => Citrate. Citrate + CoA <=> Acetyl-CoA + H2O + Oxaloacetate (R00351, EC 2.3.3.1, 2.3.3.5). Catalysed by citrate synthase: MBOE_22660, gltA (MBOE_22700), gltA1 (MBOE_32930).
(2) Citrate => Isocitrate. Citrate <=> cis-Aconitate + H2O (R01325, EC 4.2.1.3). Catalysed by aconitate hydratase: MBOE_01600, acnA (MBOE_45050). Then: Isocitrate <=> cis-Aconitate + H2O (R01900, EC 4.2.1.3). Catalysed by aconitate hydratase: MBOE_01600, acnA. Alternatively: Citrate <=> Isocitrate (R01324, EC 4.2.1.3). Catalysed by aconitate hydratase: MBOE_01600, acnA.
(3) Isocitrate => 2-Oxoglutarate. Isocitrate + NADP+ <=> Oxalosuccinate + NADPH + H+ (R01899, EC 1.1.1.42). Catalysed by isocitrate dehydrogenase: MBOE_57500. Then: Oxalosuccinate <=> 2-Oxoglutarate + CO2 (R00268, EC 1.1.1.42). Catalysed by isocitrate dehydrogenase: MBOE_57500. Alternatively: Isocitrate + NADP+ <=> 2-Oxoglutarate + CO2 + NADPH + H+ (R00267, EC 1.1.1.42). Catalysed by isocitrate dehydrogenase: MBOE_57500.

Ornithine biosynthesis, glutamate => ornithine (module M00028, complete in this genome):
(1) L-Glutamate => N-Acetyl-L-glutamate. Acetyl-CoA + L-Glutamate <=> CoA + N-Acetyl-L-glutamate (R00259, EC 2.3.1.1). Catalysed by amino-acid N-acetyltransferase: MBOE_48810; glutamate N-acetyltransferase / amino-acid N-acetyltransferase: argJ (MBOE_39250); N-acetylglutamate synthase: MBOE_03480.
(2) N-Acetyl-L-glutamate => N-Acetyl-L-glutamate 5-phosphate. ATP + N-Acetyl-L-glutamate <=> ADP + N-Acetyl-L-glutamate 5-phosphate (R02649, EC 2.7.2.8). Catalysed by acetylglutamate kinase: argB (MBOE_39260).
(3) N-Acetyl-L-glutamate 5-phosphate => N-Acetyl-L-glutamate 5-semialdehyde. N-Acetyl-L-glutamate 5-semialdehyde + Orthophosphate + NADP+ <=> N-Acetyl-L-glutamate 5-phosphate + NADPH + H+ (R03443, EC 1.2.1.38). Catalysed by N-acetyl-gamma-glutamyl-phosphate reductase: argC (MBOE_39240).
(4) N-Acetyl-L-glutamate 5-semialdehyde => N-Acetylornithine. N-Acetylornithine + 2-Oxoglutarate <=> N-Acetyl-L-glutamate 5-semialdehyde + L-Glutamate (R02283, EC 2.6.1.11). Catalysed by acetylornithine/N-succinyldiaminopimelate aminotransferase: argD (MBOE_39270).
(5) N-Acetylornithine => L-Ornithine. N-Acetylornithine + L-Glutamate <=> L-Ornithine + N-Acetyl-L-glutamate (R02282, EC 2.3.1.35). Catalysed by glutamate N-acetyltransferase / amino-acid N-acetyltransferase: argJ.

Leucine biosynthesis, 2-oxoisovalerate => 2-oxoisocaproate (module M00432, complete in this genome):
(1) 3-Methyl-2-oxobutanoic acid + Acetyl-CoA => alpha-Isopropylmalate. alpha-Isopropylmalate + CoA <=> Acetyl-CoA + 3-Methyl-2-oxobutanoic acid + H2O (R01213, EC 2.3.3.13). Catalysed by 2-isopropylmalate synthase: leuA_1 (MBOE_07690), leuA_2 (MBOE_44100).
(2) alpha-Isopropylmalate => (2R,3S)-3-Isopropylmalate. alpha-Isopropylmalate <=> 2-Isopropylmaleate + H2O (R03968, EC 4.2.1.33). Catalysed by 3-isopropylmalate/(R)-2-methylmalate dehydratase large subunit: leuC (MBOE_51570); 3-isopropylmalate/(R)-2-methylmalate dehydratase small subunit: leuD (MBOE_51560). Then: (2R,3S)-3-Isopropylmalate <=> 2-Isopropylmaleate + H2O (R04001, EC 4.2.1.33). Catalysed by 3-isopropylmalate/(R)-2-methylmalate dehydratase large subunit: leuC; 3-isopropylmalate/(R)-2-methylmalate dehydratase small subunit: leuD.
(3) (2R,3S)-3-Isopropylmalate => 4-Methyl-2-oxopentanoate. (2R,3S)-3-Isopropylmalate + NAD+ <=> (2S)-2-Isopropyl-3-oxosuccinate + NADH + H+ (R04426, EC 1.1.1.85). Catalysed by 3-isopropylmalate dehydrogenase: MBOE_43290, leuB (MBOE_51640). Then: 4-Methyl-2-oxopentanoate + CO2 <=> (2S)-2-Isopropyl-3-oxosuccinate (R01652). Non-enzymatic.

Ectoine biosynthesis, aspartate => ectoine (module M00033, complete in this genome):
(1) L-Aspartate => 4-Phospho-L-aspartate. ATP + L-Aspartate <=> ADP + 4-Phospho-L-aspartate (R00480, EC 2.7.2.4). Catalysed by aspartate kinase: ask (MBOE_07430).
(2) 4-Phospho-L-aspartate => L-Aspartate 4-semialdehyde. L-Aspartate 4-semialdehyde + Orthophosphate + NADP+ <=> 4-Phospho-L-aspartate + NADPH + H+ (R02291, EC 1.2.1.11). Catalysed by aspartate-semialdehyde dehydrogenase: asd (MBOE_07420).
(3) L-Aspartate 4-semialdehyde => L-2,4-Diaminobutanoate. L-Glutamate + L-Aspartate 4-semialdehyde <=> 2-Oxoglutarate + L-2,4-Diaminobutanoate (R06977, EC 2.6.1.76). Catalysed by diaminobutyrate-2-oxoglutarate transaminase: ectB (MBOE_38030).
(4) L-2,4-Diaminobutanoate => N(gamma)-Acetyldiaminobutyrate. L-2,4-Diaminobutanoate + Acetyl-CoA <=> N(gamma)-Acetyldiaminobutyrate + CoA (R06978, EC 2.3.1.178). Catalysed by L-2,4-diaminobutyric acid acetyltransferase: ectA (MBOE_38020).
(5) N(gamma)-Acetyldiaminobutyrate => Ectoine. N(gamma)-Acetyldiaminobutyrate <=> H2O + Ectoine (R06979, EC 4.2.1.108). Catalysed by L-ectoine synthase: ectC (MBOE_38040).

Isoleucine biosynthesis, pyruvate => 2-oxobutanoate (module M00535, partly present):
(1) Pyruvate => (R)-2-Methylmalate. Reaction R07399. No gene is listed for this step.
(2) (R)-2-Methylmalate => 2-Methylmaleate. (R)-2-Methylmalate <=> 2-Methylmaleate + H2O (R03896, EC 4.2.1.35). Catalysed by 3-isopropylmalate/(R)-2-methylmalate dehydratase large subunit: leuC; 3-isopropylmalate/(R)-2-methylmalate dehydratase small subunit: leuD.
(3) 2-Methylmaleate => D-erythro-3-Methylmalate. 2-Methylmaleate + H2O <=> D-erythro-3-Methylmalate (R03898, EC 4.2.1.35). Catalysed by 3-isopropylmalate/(R)-2-methylmalate dehydratase large subunit: leuC; 3-isopropylmalate/(R)-2-methylmalate dehydratase small subunit: leuD.
(4) D-erythro-3-Methylmalate => 2-Oxobutanoate. 2-Oxobutanoate + CO2 + NADH + H+ <=> D-erythro-3-Methylmalate + NAD+ (R00994, EC 1.1.1.85). Catalysed by 3-isopropylmalate dehydrogenase: MBOE_43290, leuB.

Further reactions:
2-Oxoglutarate <=> L-Glutamate. L-Alanine + 2-Oxoglutarate <=> Pyruvate + L-Glutamate (R00258, EC 2.6.1.2). Catalysed by alanine-synthesizing transaminase: MBOE_18080.
2-Oxoglutarate => Succinyl-CoA. 2 Reduced ferredoxin + Succinyl-CoA + CO2 + 2 H+ <=> 2 Oxidized ferredoxin + 2-Oxoglutarate + CoA (R01197, EC 1.2.7.11, 1.2.7.3). Catalysed by 2-oxoglutarate/2-oxoacid ferredoxin oxidoreductase subunit alpha: MBOE_33720; 2-oxoglutarate/2-oxoacid ferredoxin oxidoreductase subunit beta: orB (MBOE_33730).
2-Oxoglutarate => Succinyl-CoA. 2-Oxoglutarate + CoA + NAD+ <=> Succinyl-CoA + CO2 + NADH + H+ (R08549, EC 1.2.1.105). Catalysed by dihydrolipoyl dehydrogenase: lpdA (MBOE_02810), pdhD (MBOE_18470); multifunctional 2-oxoglutarate metabolism enzyme: kgd (MBOE_29080).
2-Oxoadipate => Glutaryl-CoA. 2-Oxoadipate + CoA + NAD+ <=> Glutaryl-CoA + CO2 + NADH + H+ (R01933, EC 1.2.1.-). Catalysed by dihydrolipoyl dehydrogenase: lpdA, pdhD.
Pyruvate => Acetyl-CoA. Pyruvate + CoA + NAD+ <=> Acetyl-CoA + CO2 + NADH + H+ (R00209, EC 1.2.1.104). Catalysed by pyruvate dehydrogenase E1 component: aceE (MBOE_36040); dihydrolipoyl dehydrogenase: lpdA, pdhD; pyruvate dehydrogenase E2 component (dihydrolipoyllysine-residue acetyltransferase): MBOE_36450.
Pyruvate => Acetyl-CoA. 2 Reduced ferredoxin + Acetyl-CoA + CO2 + 2 H+ <=> 2 Oxidized ferredoxin + Pyruvate + CoA (R01196, EC 1.2.7.11). Catalysed by 2-oxoglutarate/2-oxoacid ferredoxin oxidoreductase subunit alpha: MBOE_33720; 2-oxoglutarate/2-oxoacid ferredoxin oxidoreductase subunit beta: orB.
3-Methyl-2-oxobutanoic acid => 2-Methylpropanoyl-CoA. 3-Methyl-2-oxobutanoic acid + CoA + NAD+ <=> 2-Methylpropanoyl-CoA + CO2 + NADH + H+ (R01210, EC 1.2.1.25). Catalysed by 2-oxoisovalerate dehydrogenase E1 component subunit alpha: MBOE_32610; 2-oxoisovalerate dehydrogenase E1 component subunit beta: MBOE_32620; dihydrolipoyl dehydrogenase: lpdA, pdhD; 2-oxoisovalerate dehydrogenase E2 component (dihydrolipoyl transacylase): MBOE_32630; 2-oxoisovalerate dehydrogenase E1 component: MBOE_50700.
2-Oxobutanoate <=> (S)-2-Aminobutanoate. (S)-2-Aminobutanoate + 2-Oxoglutarate <=> 2-Oxobutanoate + L-Glutamate (R10991, EC 2.6.1.42). Catalysed by branched-chain amino acid aminotransferase: ilvE.
(S)-3-Methyl-2-oxopentanoic acid => (S)-2-Methylbutanoyl-CoA. (S)-3-Methyl-2-oxopentanoic acid + CoA + NAD+ <=> (S)-2-Methylbutanoyl-CoA + CO2 + NADH + H+ (R03171, EC 1.2.1.25). Catalysed by 2-oxoisovalerate dehydrogenase E1 component subunit alpha: MBOE_32610; 2-oxoisovalerate dehydrogenase E1 component subunit beta: MBOE_32620; dihydrolipoyl dehydrogenase: lpdA, pdhD; 2-oxoisovalerate dehydrogenase E2 component (dihydrolipoyl transacylase): MBOE_32630; 2-oxoisovalerate dehydrogenase E1 component: MBOE_50700.
alpha-Isopropylmalate => (2R,3S)-3-Isopropylmalate. (2R,3S)-3-Isopropylmalate <=> alpha-Isopropylmalate (R10170, EC 4.2.1.33). Catalysed by 3-isopropylmalate/(R)-2-methylmalate dehydratase large subunit: leuC; 3-isopropylmalate/(R)-2-methylmalate dehydratase small subunit: leuD.
(2R,3S)-3-Isopropylmalate => 4-Methyl-2-oxopentanoate. (2R,3S)-3-Isopropylmalate + NAD+ <=> 4-Methyl-2-oxopentanoate + CO2 + NADH + H+ (R10052, EC 1.1.1.85). Catalysed by 3-isopropylmalate dehydrogenase: MBOE_43290, leuB.
4-Methyl-2-oxopentanoate <=> L-Leucine. L-Leucine + 2-Oxoglutarate <=> 4-Methyl-2-oxopentanoate + L-Glutamate (R01090, EC 2.6.1.42). Catalysed by branched-chain amino acid aminotransferase: ilvE.
4-Methyl-2-oxopentanoate => 3-Methylbutanoyl-CoA. 4-Methyl-2-oxopentanoate + CoA + NAD+ <=> 3-Methylbutanoyl-CoA + CO2 + NADH + H+ (R01651, EC 1.2.1.25). Catalysed by 2-oxoisovalerate dehydrogenase E1 component subunit alpha: MBOE_32610; 2-oxoisovalerate dehydrogenase E1 component subunit beta: MBOE_32620; dihydrolipoyl dehydrogenase: lpdA, pdhD; 2-oxoisovalerate dehydrogenase E2 component (dihydrolipoyl transacylase): MBOE_32630; 2-oxoisovalerate dehydrogenase E1 component: MBOE_50700.
2-(2'-Methylthio)ethylmalic acid <=> 3-(2'-Methylthio)ethylmalic acid (R08620, EC 4.2.1.170). Catalysed by 3-isopropylmalate/(R)-2-methylmalate dehydratase large subunit: leuC.
Links 2-Oxo-5-methylthiopentanoic acid and Homomethionine. 2-Oxo-5-methylthiopentanoic acid + L-Amino acid <=> Homomethionine + 2-Oxo acid (R08622, EC 2.6.1.-). Catalysed by branched-chain amino acid aminotransferase: ilvE.
2-(3'-Methylthio)propylmalic acid <=> 3-(3'-Methylthio)propylmalic acid (R08624, EC 4.2.1.170). Catalysed by 3-isopropylmalate/(R)-2-methylmalate dehydratase large subunit: leuC.
Links 2-Oxo-6-methylthiohexanoic acid and Dihomomethionine. 2-Oxo-6-methylthiohexanoic acid + L-Amino acid <=> Dihomomethionine + 2-Oxo acid (R08626, EC 2.6.1.-). Catalysed by branched-chain amino acid aminotransferase: ilvE.
2-(4'-Methylthio)butylmalic acid <=> 3-(4'-Methylthio)butylmalic acid (R08628, EC 4.2.1.170). Catalysed by 3-isopropylmalate/(R)-2-methylmalate dehydratase large subunit: leuC.
2-(5'-Methylthio)pentylmalic acid <=> 3-(5'-Methylthio)pentylmalic acid (R08634, EC 4.2.1.170). Catalysed by 3-isopropylmalate/(R)-2-methylmalate dehydratase large subunit: leuC.
2-(6'-Methylthio)hexylmalic acid <=> 3-(6'-Methylthio)hexylmalic acid (R08641, EC 4.2.1.170). Catalysed by 3-isopropylmalate/(R)-2-methylmalate dehydratase large subunit: leuC.
2-(7'-Methylthio)heptylmalic acid <=> 3-(7'-Methylthio)heptylmalic acid (R08645, EC 4.2.1.170). Catalysed by 3-isopropylmalate/(R)-2-methylmalate dehydratase large subunit: leuC.

Modules complete in this genome:
Valine/isoleucine biosynthesis, pyruvate => valine / 2-oxobutanoate => isoleucine (M00019)
Ornithine biosynthesis, glutamate => ornithine (M00028)
Ectoine biosynthesis, aspartate => ectoine (M00033)
Citrate cycle, first carbon oxidation, oxaloacetate => 2-oxoglutarate (M00010)
Citrate cycle, second carbon oxidation, 2-oxoglutarate => oxaloacetate (M00011)
Leucine biosynthesis, 2-oxoisovalerate => 2-oxoisocaproate (M00432)
Pyruvate oxidation, pyruvate => acetyl-CoA (M00307)
